Pathway: Histidine metabolism - Arthrobacter sp. OVS8
KEGG pathway arto00340
Organism: Arthrobacter sp. OVS8 (Prokaryotes > Bacteria > Bacillati > Actinomycetota)
Derived from the reference map by orthology, which does not show that the pathway is active here.
Only part of this genome's gene assignments is listed here.
Class: Metabolism > Amino acid metabolism

Reactions:
* 5-Phospho-alpha-D-ribose 1-diphosphate <=> 1-(5-Phospho-D-ribosyl)-ATP. 1-(5-Phospho-D-ribosyl)-ATP + Diphosphate <=> ATP + 5-Phospho-alpha-D-ribose 1-diphosphate (R01071, EC 2.4.2.17). Catalysed by ATP phosphoribosyltransferase: hisG (PJ267_05385).
